modelSCE_EST (edkerk/pcSecYeastSpecies): Transport (part 13 of 50)
Organism: Saccharomyces cerevisiae S288C
9745 reactions and 290 genes.
The model file names no subsystems; reactions are grouped by the subsystem or pathway that their identifiers have in BiGG, VMH, KEGG or MetaCyc, so a group may be only a fragment of its pathway.

reaction | equation | compartment | EC | gene rule | PMID
r_2917_rvs_complex_formation | YNR008W_folding [endoplasmic reticulum] => r_2917_rvs_complex [cytoplasm] | several | - | - | -
r_2918_fwd_complex_formation | YNR008W_folding [endoplasmic reticulum] => r_2918_fwd_complex [cytoplasm] | several | - | - | -
r_2918_rvs_complex_formation | YNR008W_folding [endoplasmic reticulum] => r_2918_rvs_complex [cytoplasm] | several | - | - | -
r_2919_fwd_complex_formation | YNR008W_folding [endoplasmic reticulum] => r_2919_fwd_complex [cytoplasm] | several | - | - | -
r_2919_rvs_complex_formation | YNR008W_folding [endoplasmic reticulum] => r_2919_rvs_complex [cytoplasm] | several | - | - | -
r_2920_fwd_complex_formation | YNR008W_folding [endoplasmic reticulum] => r_2920_fwd_complex [cytoplasm] | several | - | - | -
r_2920_rvs_complex_formation | YNR008W_folding [endoplasmic reticulum] => r_2920_rvs_complex [cytoplasm] | several | - | - | -
r_2921_fwd_complex_formation | YNR008W_folding [endoplasmic reticulum] => r_2921_fwd_complex [cytoplasm] | several | - | - | -
r_2921_rvs_complex_formation | YNR008W_folding [endoplasmic reticulum] => r_2921_rvs_complex [cytoplasm] | several | - | - | -
r_2922_fwd_complex_formation | YNR008W_folding [endoplasmic reticulum] => r_2922_fwd_complex [cytoplasm] | several | - | - | -
r_2922_rvs_complex_formation | YNR008W_folding [endoplasmic reticulum] => r_2922_rvs_complex [cytoplasm] | several | - | - | -
r_2923_fwd_complex_formation | YNR008W_folding [endoplasmic reticulum] => r_2923_fwd_complex [cytoplasm] | several | - | - | -
r_2923_rvs_complex_formation | YNR008W_folding [endoplasmic reticulum] => r_2923_rvs_complex [cytoplasm] | several | - | - | -
r_2924_fwd_complex_formation | YNR008W_folding [endoplasmic reticulum] => r_2924_fwd_complex [cytoplasm] | several | - | - | -
r_2924_rvs_complex_formation | YNR008W_folding [endoplasmic reticulum] => r_2924_rvs_complex [cytoplasm] | several | - | - | -
r_2925_fwd_complex_formation | YNR008W_folding [endoplasmic reticulum] => r_2925_fwd_complex [cytoplasm] | several | - | - | -
r_2925_rvs_complex_formation | YNR008W_folding [endoplasmic reticulum] => r_2925_rvs_complex [cytoplasm] | several | - | - | -
r_2926_fwd_complex_formation | YNR008W_folding [endoplasmic reticulum] => r_2926_fwd_complex [cytoplasm] | several | - | - | -
r_2926_rvs_complex_formation | YNR008W_folding [endoplasmic reticulum] => r_2926_rvs_complex [cytoplasm] | several | - | - | -
r_2927_fwd_complex_formation | YNR008W_folding [endoplasmic reticulum] => r_2927_fwd_complex [cytoplasm] | several | - | - | -
r_2927_rvs_complex_formation | YNR008W_folding [endoplasmic reticulum] => r_2927_rvs_complex [cytoplasm] | several | - | - | -
r_2928_fwd_complex_formation | YNR008W_folding [endoplasmic reticulum] => r_2928_fwd_complex [cytoplasm] | several | - | - | -
r_2928_rvs_complex_formation | YNR008W_folding [endoplasmic reticulum] => r_2928_rvs_complex [cytoplasm] | several | - | - | -
r_2929_fwd_complex_formation | YNR008W_folding [endoplasmic reticulum] => r_2929_fwd_complex [cytoplasm] | several | - | - | -
r_2929_rvs_complex_formation | YNR008W_folding [endoplasmic reticulum] => r_2929_rvs_complex [cytoplasm] | several | - | - | -
r_2930_fwd_complex_formation | YNR008W_folding [endoplasmic reticulum] => r_2930_fwd_complex [cytoplasm] | several | - | - | -
r_2930_rvs_complex_formation | YNR008W_folding [endoplasmic reticulum] => r_2930_rvs_complex [cytoplasm] | several | - | - | -
r_2931_fwd_complex_formation | YNR008W_folding [endoplasmic reticulum] => r_2931_fwd_complex [cytoplasm] | several | - | - | -
r_2931_rvs_complex_formation | YNR008W_folding [endoplasmic reticulum] => r_2931_rvs_complex [cytoplasm] | several | - | - | -
r_2932_fwd_complex_formation | YNR008W_folding [endoplasmic reticulum] => r_2932_fwd_complex [cytoplasm] | several | - | - | -
r_2932_rvs_complex_formation | YNR008W_folding [endoplasmic reticulum] => r_2932_rvs_complex [cytoplasm] | several | - | - | -
r_2933_fwd_complex_formation | YNR008W_folding [endoplasmic reticulum] => r_2933_fwd_complex [cytoplasm] | several | - | - | -
r_2933_rvs_complex_formation | YNR008W_folding [endoplasmic reticulum] => r_2933_rvs_complex [cytoplasm] | several | - | - | -
r_2934_fwd_complex_formation | YNR008W_folding [endoplasmic reticulum] => r_2934_fwd_complex [cytoplasm] | several | - | - | -
r_2934_rvs_complex_formation | YNR008W_folding [endoplasmic reticulum] => r_2934_rvs_complex [cytoplasm] | several | - | - | -
r_2935_fwd_complex_formation | YNR008W_folding [endoplasmic reticulum] => r_2935_fwd_complex [cytoplasm] | several | - | - | -
r_2935_rvs_complex_formation | YNR008W_folding [endoplasmic reticulum] => r_2935_rvs_complex [cytoplasm] | several | - | - | -
r_2936_fwd_complex_formation | YNR008W_folding [endoplasmic reticulum] => r_2936_fwd_complex [cytoplasm] | several | - | - | -
r_2936_rvs_complex_formation | YNR008W_folding [endoplasmic reticulum] => r_2936_rvs_complex [cytoplasm] | several | - | - | -
r_2937_fwd_complex_formation | YNR008W_folding [endoplasmic reticulum] => r_2937_fwd_complex [cytoplasm] | several | - | - | -
r_2937_rvs_complex_formation | YNR008W_folding [endoplasmic reticulum] => r_2937_rvs_complex [cytoplasm] | several | - | - | -
r_2938_fwd_complex_formation | YNR008W_folding [endoplasmic reticulum] => r_2938_fwd_complex [cytoplasm] | several | - | - | -
r_2938_rvs_complex_formation | YNR008W_folding [endoplasmic reticulum] => r_2938_rvs_complex [cytoplasm] | several | - | - | -
r_2939_fwd_complex_formation | YNR008W_folding [endoplasmic reticulum] => r_2939_fwd_complex [cytoplasm] | several | - | - | -
r_2939_rvs_complex_formation | YNR008W_folding [endoplasmic reticulum] => r_2939_rvs_complex [cytoplasm] | several | - | - | -
r_2940_fwd_complex_formation | YNR008W_folding [endoplasmic reticulum] => r_2940_fwd_complex [cytoplasm] | several | - | - | -
r_2940_rvs_complex_formation | YNR008W_folding [endoplasmic reticulum] => r_2940_rvs_complex [cytoplasm] | several | - | - | -
r_2941_fwd_complex_formation | YNR008W_folding [endoplasmic reticulum] => r_2941_fwd_complex [cytoplasm] | several | - | - | -
r_2941_rvs_complex_formation | YNR008W_folding [endoplasmic reticulum] => r_2941_rvs_complex [cytoplasm] | several | - | - | -
r_2942_fwd_complex_formation | YNR008W_folding [endoplasmic reticulum] => r_2942_fwd_complex [cytoplasm] | several | - | - | -
r_2942_rvs_complex_formation | YNR008W_folding [endoplasmic reticulum] => r_2942_rvs_complex [cytoplasm] | several | - | - | -
r_2943_fwd_complex_formation | YNR008W_folding [endoplasmic reticulum] => r_2943_fwd_complex [cytoplasm] | several | - | - | -
r_2943_rvs_complex_formation | YNR008W_folding [endoplasmic reticulum] => r_2943_rvs_complex [cytoplasm] | several | - | - | -
r_2944_fwd_complex_formation | YNR008W_folding [endoplasmic reticulum] => r_2944_fwd_complex [cytoplasm] | several | - | - | -
r_2944_rvs_complex_formation | YNR008W_folding [endoplasmic reticulum] => r_2944_rvs_complex [cytoplasm] | several | - | - | -
r_2945_fwd_complex_formation | YNR008W_folding [endoplasmic reticulum] => r_2945_fwd_complex [cytoplasm] | several | - | - | -
r_2945_rvs_complex_formation | YNR008W_folding [endoplasmic reticulum] => r_2945_rvs_complex [cytoplasm] | several | - | - | -
r_2946_fwd_complex_formation | YNR008W_folding [endoplasmic reticulum] => r_2946_fwd_complex [cytoplasm] | several | - | - | -
r_2946_rvs_complex_formation | YNR008W_folding [endoplasmic reticulum] => r_2946_rvs_complex [cytoplasm] | several | - | - | -
r_2947_fwd_complex_formation | YNR008W_folding [endoplasmic reticulum] => r_2947_fwd_complex [cytoplasm] | several | - | - | -
r_2947_rvs_complex_formation | YNR008W_folding [endoplasmic reticulum] => r_2947_rvs_complex [cytoplasm] | several | - | - | -
r_2948_fwd_complex_formation | YNR008W_folding [endoplasmic reticulum] => r_2948_fwd_complex [cytoplasm] | several | - | - | -
r_2948_rvs_complex_formation | YNR008W_folding [endoplasmic reticulum] => r_2948_rvs_complex [cytoplasm] | several | - | - | -
r_2949_fwd_complex_formation | YNR008W_folding [endoplasmic reticulum] => r_2949_fwd_complex [cytoplasm] | several | - | - | -
r_2949_rvs_complex_formation | YNR008W_folding [endoplasmic reticulum] => r_2949_rvs_complex [cytoplasm] | several | - | - | -
r_2950_fwd_complex_formation | YNR008W_folding [endoplasmic reticulum] => r_2950_fwd_complex [cytoplasm] | several | - | - | -
r_2950_rvs_complex_formation | YNR008W_folding [endoplasmic reticulum] => r_2950_rvs_complex [cytoplasm] | several | - | - | -
r_2951_fwd_complex_formation | YNR008W_folding [endoplasmic reticulum] => r_2951_fwd_complex [cytoplasm] | several | - | - | -
r_2951_rvs_complex_formation | YNR008W_folding [endoplasmic reticulum] => r_2951_rvs_complex [cytoplasm] | several | - | - | -
r_2952_fwd_complex_formation | YNR008W_folding [endoplasmic reticulum] => r_2952_fwd_complex [cytoplasm] | several | - | - | -
r_2952_rvs_complex_formation | YNR008W_folding [endoplasmic reticulum] => r_2952_rvs_complex [cytoplasm] | several | - | - | -
r_2953_fwd_complex_formation | YNR008W_folding [endoplasmic reticulum] => r_2953_fwd_complex [cytoplasm] | several | - | - | -
r_2953_rvs_complex_formation | YNR008W_folding [endoplasmic reticulum] => r_2953_rvs_complex [cytoplasm] | several | - | - | -
r_2954_fwd_complex_formation | YNR008W_folding [endoplasmic reticulum] => r_2954_fwd_complex [cytoplasm] | several | - | - | -
r_2954_rvs_complex_formation | YNR008W_folding [endoplasmic reticulum] => r_2954_rvs_complex [cytoplasm] | several | - | - | -
r_2955_fwd_complex_formation | YNR008W_folding [endoplasmic reticulum] => r_2955_fwd_complex [cytoplasm] | several | - | - | -
r_2955_rvs_complex_formation | YNR008W_folding [endoplasmic reticulum] => r_2955_rvs_complex [cytoplasm] | several | - | - | -
r_2956_fwd_complex_formation | YNR008W_folding [endoplasmic reticulum] => r_2956_fwd_complex [cytoplasm] | several | - | - | -
r_2956_rvs_complex_formation | YNR008W_folding [endoplasmic reticulum] => r_2956_rvs_complex [cytoplasm] | several | - | - | -
r_2957_fwd_complex_formation | YNR008W_folding [endoplasmic reticulum] => r_2957_fwd_complex [cytoplasm] | several | - | - | -
r_2957_rvs_complex_formation | YNR008W_folding [endoplasmic reticulum] => r_2957_rvs_complex [cytoplasm] | several | - | - | -
r_2958_fwd_complex_formation | YNR008W_folding [endoplasmic reticulum] => r_2958_fwd_complex [cytoplasm] | several | - | - | -
r_2958_rvs_complex_formation | YNR008W_folding [endoplasmic reticulum] => r_2958_rvs_complex [cytoplasm] | several | - | - | -
r_2959_fwd_complex_formation | YNR008W_folding [endoplasmic reticulum] => r_2959_fwd_complex [cytoplasm] | several | - | - | -
r_2959_rvs_complex_formation | YNR008W_folding [endoplasmic reticulum] => r_2959_rvs_complex [cytoplasm] | several | - | - | -
r_2960_fwd_complex_formation | YNR008W_folding [endoplasmic reticulum] => r_2960_fwd_complex [cytoplasm] | several | - | - | -
r_2960_rvs_complex_formation | YNR008W_folding [endoplasmic reticulum] => r_2960_rvs_complex [cytoplasm] | several | - | - | -
r_2961_fwd_complex_formation | YNR008W_folding [endoplasmic reticulum] => r_2961_fwd_complex [cytoplasm] | several | - | - | -
r_2961_rvs_complex_formation | YNR008W_folding [endoplasmic reticulum] => r_2961_rvs_complex [cytoplasm] | several | - | - | -
r_2962_fwd_complex_formation | YNR008W_folding [endoplasmic reticulum] => r_2962_fwd_complex [cytoplasm] | several | - | - | -
r_2962_rvs_complex_formation | YNR008W_folding [endoplasmic reticulum] => r_2962_rvs_complex [cytoplasm] | several | - | - | -
r_2963_fwd_complex_formation | YNR008W_folding [endoplasmic reticulum] => r_2963_fwd_complex [cytoplasm] | several | - | - | -
r_2963_rvs_complex_formation | YNR008W_folding [endoplasmic reticulum] => r_2963_rvs_complex [cytoplasm] | several | - | - | -
r_2964_fwd_complex_formation | YNR008W_folding [endoplasmic reticulum] => r_2964_fwd_complex [cytoplasm] | several | - | - | -
r_2964_rvs_complex_formation | YNR008W_folding [endoplasmic reticulum] => r_2964_rvs_complex [cytoplasm] | several | - | - | -
r_2965_fwd_complex_formation | YNR008W_folding [endoplasmic reticulum] => r_2965_fwd_complex [cytoplasm] | several | - | - | -
r_2965_rvs_complex_formation | YNR008W_folding [endoplasmic reticulum] => r_2965_rvs_complex [cytoplasm] | several | - | - | -
r_2966_fwd_complex_formation | YNR008W_folding [endoplasmic reticulum] => r_2966_fwd_complex [cytoplasm] | several | - | - | -
r_2966_rvs_complex_formation | YNR008W_folding [endoplasmic reticulum] => r_2966_rvs_complex [cytoplasm] | several | - | - | -
r_2967_fwd_complex_formation | YNR008W_folding [endoplasmic reticulum] => r_2967_fwd_complex [cytoplasm] | several | - | - | -
r_2967_rvs_complex_formation | YNR008W_folding [endoplasmic reticulum] => r_2967_rvs_complex [cytoplasm] | several | - | - | -
r_2968_fwd_complex_formation | YNR008W_folding [endoplasmic reticulum] => r_2968_fwd_complex [cytoplasm] | several | - | - | -
r_2968_rvs_complex_formation | YNR008W_folding [endoplasmic reticulum] => r_2968_rvs_complex [cytoplasm] | several | - | - | -
r_2969_fwd_complex_formation | YNR008W_folding [endoplasmic reticulum] => r_2969_fwd_complex [cytoplasm] | several | - | - | -
r_2969_rvs_complex_formation | YNR008W_folding [endoplasmic reticulum] => r_2969_rvs_complex [cytoplasm] | several | - | - | -
r_2970_fwd_complex_formation | YNR008W_folding [endoplasmic reticulum] => r_2970_fwd_complex [cytoplasm] | several | - | - | -
r_2970_rvs_complex_formation | YNR008W_folding [endoplasmic reticulum] => r_2970_rvs_complex [cytoplasm] | several | - | - | -
r_2971_fwd_complex_formation | YNR008W_folding [endoplasmic reticulum] => r_2971_fwd_complex [cytoplasm] | several | - | - | -
r_2971_rvs_complex_formation | YNR008W_folding [endoplasmic reticulum] => r_2971_rvs_complex [cytoplasm] | several | - | - | -
r_2972_fwd_complex_formation | YNR008W_folding [endoplasmic reticulum] => r_2972_fwd_complex [cytoplasm] | several | - | - | -
r_2972_rvs_complex_formation | YNR008W_folding [endoplasmic reticulum] => r_2972_rvs_complex [cytoplasm] | several | - | - | -
r_2973_fwd_complex_formation | YNR008W_folding [endoplasmic reticulum] => r_2973_fwd_complex [cytoplasm] | several | - | - | -
r_2973_rvs_complex_formation | YNR008W_folding [endoplasmic reticulum] => r_2973_rvs_complex [cytoplasm] | several | - | - | -
r_2974_fwd_complex_formation | YNR008W_folding [endoplasmic reticulum] => r_2974_fwd_complex [cytoplasm] | several | - | - | -
r_2974_rvs_complex_formation | YNR008W_folding [endoplasmic reticulum] => r_2974_rvs_complex [cytoplasm] | several | - | - | -
r_2975_fwd_complex_formation | YNR008W_folding [endoplasmic reticulum] => r_2975_fwd_complex [cytoplasm] | several | - | - | -
r_2975_rvs_complex_formation | YNR008W_folding [endoplasmic reticulum] => r_2975_rvs_complex [cytoplasm] | several | - | - | -
r_2976_fwd_complex_formation | YNR008W_folding [endoplasmic reticulum] => r_2976_fwd_complex [cytoplasm] | several | - | - | -
r_2976_rvs_complex_formation | YNR008W_folding [endoplasmic reticulum] => r_2976_rvs_complex [cytoplasm] | several | - | - | -
r_2977_fwd_complex_formation | YNR008W_folding [endoplasmic reticulum] => r_2977_fwd_complex [cytoplasm] | several | - | - | -
r_2977_rvs_complex_formation | YNR008W_folding [endoplasmic reticulum] => r_2977_rvs_complex [cytoplasm] | several | - | - | -
r_2978_fwd_complex_formation | YNR008W_folding [endoplasmic reticulum] => r_2978_fwd_complex [cytoplasm] | several | - | - | -
r_2978_rvs_complex_formation | YNR008W_folding [endoplasmic reticulum] => r_2978_rvs_complex [cytoplasm] | several | - | - | -
r_2979_fwd_complex_formation | YNR008W_folding [endoplasmic reticulum] => r_2979_fwd_complex [cytoplasm] | several | - | - | -
r_2979_rvs_complex_formation | YNR008W_folding [endoplasmic reticulum] => r_2979_rvs_complex [cytoplasm] | several | - | - | -
r_2980_fwd_complex_formation | YNR008W_folding [endoplasmic reticulum] => r_2980_fwd_complex [cytoplasm] | several | - | - | -
r_2980_rvs_complex_formation | YNR008W_folding [endoplasmic reticulum] => r_2980_rvs_complex [cytoplasm] | several | - | - | -
r_2981_fwd_complex_formation | YNR008W_folding [endoplasmic reticulum] => r_2981_fwd_complex [cytoplasm] | several | - | - | -
r_2981_rvs_complex_formation | YNR008W_folding [endoplasmic reticulum] => r_2981_rvs_complex [cytoplasm] | several | - | - | -
r_2982_fwd_complex_formation | YNR008W_folding [endoplasmic reticulum] => r_2982_fwd_complex [cytoplasm] | several | - | - | -
r_2982_rvs_complex_formation | YNR008W_folding [endoplasmic reticulum] => r_2982_rvs_complex [cytoplasm] | several | - | - | -
r_2983_fwd_complex_formation | YNR008W_folding [endoplasmic reticulum] => r_2983_fwd_complex [cytoplasm] | several | - | - | -
r_2983_rvs_complex_formation | YNR008W_folding [endoplasmic reticulum] => r_2983_rvs_complex [cytoplasm] | several | - | - | -
r_2984_fwd_complex_formation | YNR008W_folding [endoplasmic reticulum] => r_2984_fwd_complex [cytoplasm] | several | - | - | -
r_2984_rvs_complex_formation | YNR008W_folding [endoplasmic reticulum] => r_2984_rvs_complex [cytoplasm] | several | - | - | -
r_2985_fwd_complex_formation | YNR008W_folding [endoplasmic reticulum] => r_2985_fwd_complex [cytoplasm] | several | - | - | -
r_2985_rvs_complex_formation | YNR008W_folding [endoplasmic reticulum] => r_2985_rvs_complex [cytoplasm] | several | - | - | -
r_2986_fwd_complex_formation | YNR008W_folding [endoplasmic reticulum] => r_2986_fwd_complex [cytoplasm] | several | - | - | -
r_2986_rvs_complex_formation | YNR008W_folding [endoplasmic reticulum] => r_2986_rvs_complex [cytoplasm] | several | - | - | -
r_2987_fwd_complex_formation | YNR008W_folding [endoplasmic reticulum] => r_2987_fwd_complex [cytoplasm] | several | - | - | -
r_2987_rvs_complex_formation | YNR008W_folding [endoplasmic reticulum] => r_2987_rvs_complex [cytoplasm] | several | - | - | -
r_2988_fwd_complex_formation | YNR008W_folding [endoplasmic reticulum] => r_2988_fwd_complex [cytoplasm] | several | - | - | -
r_2988_rvs_complex_formation | YNR008W_folding [endoplasmic reticulum] => r_2988_rvs_complex [cytoplasm] | several | - | - | -
r_2989_fwd_complex_formation | YNR008W_folding [endoplasmic reticulum] => r_2989_fwd_complex [cytoplasm] | several | - | - | -
r_2989_rvs_complex_formation | YNR008W_folding [endoplasmic reticulum] => r_2989_rvs_complex [cytoplasm] | several | - | - | -
r_2990_fwd_complex_formation | YNR008W_folding [endoplasmic reticulum] => r_2990_fwd_complex [cytoplasm] | several | - | - | -
r_2990_rvs_complex_formation | YNR008W_folding [endoplasmic reticulum] => r_2990_rvs_complex [cytoplasm] | several | - | - | -
r_2991_fwd_complex_formation | YNR008W_folding [endoplasmic reticulum] => r_2991_fwd_complex [cytoplasm] | several | - | - | -
r_2991_rvs_complex_formation | YNR008W_folding [endoplasmic reticulum] => r_2991_rvs_complex [cytoplasm] | several | - | - | -
r_2992_fwd_complex_formation | YNR008W_folding [endoplasmic reticulum] => r_2992_fwd_complex [cytoplasm] | several | - | - | -
r_2992_rvs_complex_formation | YNR008W_folding [endoplasmic reticulum] => r_2992_rvs_complex [cytoplasm] | several | - | - | -
r_2993_fwd_complex_formation | YNR008W_folding [endoplasmic reticulum] => r_2993_fwd_complex [cytoplasm] | several | - | - | -
r_2993_rvs_complex_formation | YNR008W_folding [endoplasmic reticulum] => r_2993_rvs_complex [cytoplasm] | several | - | - | -
r_2994_fwd_complex_formation | YNR008W_folding [endoplasmic reticulum] => r_2994_fwd_complex [cytoplasm] | several | - | - | -
r_2994_rvs_complex_formation | YNR008W_folding [endoplasmic reticulum] => r_2994_rvs_complex [cytoplasm] | several | - | - | -
r_2995_fwd_complex_formation | YNR008W_folding [endoplasmic reticulum] => r_2995_fwd_complex [cytoplasm] | several | - | - | -
r_2995_rvs_complex_formation | YNR008W_folding [endoplasmic reticulum] => r_2995_rvs_complex [cytoplasm] | several | - | - | -
r_2996_fwd_complex_formation | YNR008W_folding [endoplasmic reticulum] => r_2996_fwd_complex [cytoplasm] | several | - | - | -
r_2996_rvs_complex_formation | YNR008W_folding [endoplasmic reticulum] => r_2996_rvs_complex [cytoplasm] | several | - | - | -
r_2997_fwd_complex_formation | YNR008W_folding [endoplasmic reticulum] => r_2997_fwd_complex [cytoplasm] | several | - | - | -
r_2997_rvs_complex_formation | YNR008W_folding [endoplasmic reticulum] => r_2997_rvs_complex [cytoplasm] | several | - | - | -
r_2998_fwd_complex_formation | YNR008W_folding [endoplasmic reticulum] => r_2998_fwd_complex [cytoplasm] | several | - | - | -
r_2998_rvs_complex_formation | YNR008W_folding [endoplasmic reticulum] => r_2998_rvs_complex [cytoplasm] | several | - | - | -
r_2999_fwd_complex_formation | YNR008W_folding [endoplasmic reticulum] => r_2999_fwd_complex [cytoplasm] | several | - | - | -
r_2999_rvs_complex_formation | YNR008W_folding [endoplasmic reticulum] => r_2999_rvs_complex [cytoplasm] | several | - | - | -
r_3000_fwd_complex_formation | YNR008W_folding [endoplasmic reticulum] => r_3000_fwd_complex [cytoplasm] | several | - | - | -
r_3000_rvs_complex_formation | YNR008W_folding [endoplasmic reticulum] => r_3000_rvs_complex [cytoplasm] | several | - | - | -
r_3001_fwd_complex_formation | YNR008W_folding [endoplasmic reticulum] => r_3001_fwd_complex [cytoplasm] | several | - | - | -
r_3001_rvs_complex_formation | YNR008W_folding [endoplasmic reticulum] => r_3001_rvs_complex [cytoplasm] | several | - | - | -
r_3002_fwd_complex_formation | YNR008W_folding [endoplasmic reticulum] => r_3002_fwd_complex [cytoplasm] | several | - | - | -
r_3002_rvs_complex_formation | YNR008W_folding [endoplasmic reticulum] => r_3002_rvs_complex [cytoplasm] | several | - | - | -
r_3003_fwd_complex_formation | YNR008W_folding [endoplasmic reticulum] => r_3003_fwd_complex [cytoplasm] | several | - | - | -
r_3003_rvs_complex_formation | YNR008W_folding [endoplasmic reticulum] => r_3003_rvs_complex [cytoplasm] | several | - | - | -
r_3004_fwd_complex_formation | YNR008W_folding [endoplasmic reticulum] => r_3004_fwd_complex [cytoplasm] | several | - | - | -
r_3004_rvs_complex_formation | YNR008W_folding [endoplasmic reticulum] => r_3004_rvs_complex [cytoplasm] | several | - | - | -
r_3005_fwd_complex_formation | YNR008W_folding [endoplasmic reticulum] => r_3005_fwd_complex [cytoplasm] | several | - | - | -
r_3005_rvs_complex_formation | YNR008W_folding [endoplasmic reticulum] => r_3005_rvs_complex [cytoplasm] | several | - | - | -
r_3006_fwd_complex_formation | YNR008W_folding [endoplasmic reticulum] => r_3006_fwd_complex [cytoplasm] | several | - | - | -
r_3006_rvs_complex_formation | YNR008W_folding [endoplasmic reticulum] => r_3006_rvs_complex [cytoplasm] | several | - | - | -
r_3007_fwd_complex_formation | YNR008W_folding [endoplasmic reticulum] => r_3007_fwd_complex [cytoplasm] | several | - | - | -
r_3007_rvs_complex_formation | YNR008W_folding [endoplasmic reticulum] => r_3007_rvs_complex [cytoplasm] | several | - | - | -
r_3008_fwd_complex_formation | YNR008W_folding [endoplasmic reticulum] => r_3008_fwd_complex [cytoplasm] | several | - | - | -
r_3008_rvs_complex_formation | YNR008W_folding [endoplasmic reticulum] => r_3008_rvs_complex [cytoplasm] | several | - | - | -
r_3009_fwd_complex_formation | YNR008W_folding [endoplasmic reticulum] => r_3009_fwd_complex [cytoplasm] | several | - | - | -
r_3009_rvs_complex_formation | YNR008W_folding [endoplasmic reticulum] => r_3009_rvs_complex [cytoplasm] | several | - | - | -
r_3010_fwd_complex_formation | YNR008W_folding [endoplasmic reticulum] => r_3010_fwd_complex [cytoplasm] | several | - | - | -
r_3010_rvs_complex_formation | YNR008W_folding [endoplasmic reticulum] => r_3010_rvs_complex [cytoplasm] | several | - | - | -
r_3011_fwd_complex_formation | YNR008W_folding [endoplasmic reticulum] => r_3011_fwd_complex [cytoplasm] | several | - | - | -
r_3011_rvs_complex_formation | YNR008W_folding [endoplasmic reticulum] => r_3011_rvs_complex [cytoplasm] | several | - | - | -
r_3082_complex_formation | YPL268W_folding [nucleus] => r_3082_complex [cytoplasm] | several | - | - | -
r_3083_complex_formation | YPL268W_folding [nucleus] => r_3083_complex [cytoplasm] | several | - | - | -
r_3084_complex_formation | YPL268W_folding [nucleus] => r_3084_complex [cytoplasm] | several | - | - | -
r_3085_complex_formation | YPL268W_folding [nucleus] => r_3085_complex [cytoplasm] | several | - | - | -
r_3086_complex_formation | YPL268W_folding [nucleus] => r_3086_complex [cytoplasm] | several | - | - | -
r_3087_complex_formation | YPL268W_folding [nucleus] => r_3087_complex [cytoplasm] | several | - | - | -
r_3088_complex_formation | YPL268W_folding [nucleus] => r_3088_complex [cytoplasm] | several | - | - | -
r_3089_complex_formation | YPL268W_folding [nucleus] => r_3089_complex [cytoplasm] | several | - | - | -
r_3090_complex_formation | YPL268W_folding [nucleus] => r_3090_complex [cytoplasm] | several | - | - | -
r_3091_complex_formation | YPL268W_folding [nucleus] => r_3091_complex [cytoplasm] | several | - | - | -
r_3092_complex_formation | YPL268W_folding [nucleus] => r_3092_complex [cytoplasm] | several | - | - | -
r_3093_complex_formation | YPL268W_folding [nucleus] => r_3093_complex [cytoplasm] | several | - | - | -
r_3094_complex_formation | YPL268W_folding [nucleus] => r_3094_complex [cytoplasm] | several | - | - | -
r_3095_complex_formation | YPL268W_folding [nucleus] => r_3095_complex [cytoplasm] | several | - | - | -
r_3096_complex_formation | YPL268W_folding [nucleus] => r_3096_complex [cytoplasm] | several | - | - | -
r_3097_complex_formation | YPL268W_folding [nucleus] => r_3097_complex [cytoplasm] | several | - | - | -
r_3098_complex_formation | YPL206C_folding [mitochondrion] => r_3098_complex [cytoplasm] | several | - | - | -
r_3099_complex_formation | YPL206C_folding [mitochondrion] => r_3099_complex [cytoplasm] | several | - | - | -
r_3100_complex_formation | YPL206C_folding [mitochondrion] => r_3100_complex [cytoplasm] | several | - | - | -
r_3101_complex_formation | YPL206C_folding [mitochondrion] => r_3101_complex [cytoplasm] | several | - | - | -
r_3102_complex_formation | YPL206C_folding [mitochondrion] => r_3102_complex [cytoplasm] | several | - | - | -
r_3103_complex_formation | YPL206C_folding [mitochondrion] => r_3103_complex [cytoplasm] | several | - | - | -
r_3240_complex_formation | YER037W_folding [nucleus] => r_3240_complex [cytoplasm] | several | - | - | -
r_3241_complex_formation | YER037W_folding [nucleus] => r_3241_complex [cytoplasm] | several | - | - | -
r_3242_complex_formation | YER037W_folding [nucleus] => r_3242_complex [cytoplasm] | several | - | - | -
r_3243_complex_formation | YER037W_folding [nucleus] => r_3243_complex [cytoplasm] | several | - | - | -
r_3252_2_complex_formation | YLL012W_folding [lipid particle] => r_3252_2_complex [cytoplasm] | several | - | - | -
r_3253_2_complex_formation | YLL012W_folding [lipid particle] => r_3253_2_complex [cytoplasm] | several | - | - | -
r_3254_complex_formation | YLL012W_folding [lipid particle] => r_3254_complex [cytoplasm] | several | - | - | -
r_3255_complex_formation | YLL012W_folding [lipid particle] => r_3255_complex [cytoplasm] | several | - | - | -
r_3256_complex_formation | YLL012W_folding [lipid particle] => r_3256_complex [cytoplasm] | several | - | - | -
r_3257_complex_formation | YLL012W_folding [lipid particle] => r_3257_complex [cytoplasm] | several | - | - | -
r_3258_complex_formation | YLL012W_folding [lipid particle] => r_3258_complex [cytoplasm] | several | - | - | -
r_3259_complex_formation | YLL012W_folding [lipid particle] => r_3259_complex [cytoplasm] | several | - | - | -
r_3260_complex_formation | YLL012W_folding [lipid particle] => r_3260_complex [cytoplasm] | several | - | - | -
r_3261_complex_formation | YLL012W_folding [lipid particle] => r_3261_complex [cytoplasm] | several | - | - | -
r_3264_1_complex_formation | YBR204C_folding [lipid particle] => r_3264_1_complex [cytoplasm] | several | - | - | -
r_3264_3_complex_formation | YMR313C_folding [lipid particle] => r_3264_3_complex [cytoplasm] | several | - | - | -
r_3265_1_complex_formation | YBR204C_folding [lipid particle] => r_3265_1_complex [cytoplasm] | several | - | - | -
r_3265_3_complex_formation | YMR313C_folding [lipid particle] => r_3265_3_complex [cytoplasm] | several | - | - | -
r_3266_1_complex_formation | YBR204C_folding [lipid particle] => r_3266_1_complex [cytoplasm] | several | - | - | -
r_3266_3_complex_formation | YMR313C_folding [lipid particle] => r_3266_3_complex [cytoplasm] | several | - | - | -
r_3267_1_complex_formation | YBR204C_folding [lipid particle] => r_3267_1_complex [cytoplasm] | several | - | - | -
r_3267_3_complex_formation | YMR313C_folding [lipid particle] => r_3267_3_complex [cytoplasm] | several | - | - | -
r_3268_1_complex_formation | YBR204C_folding [lipid particle] => r_3268_1_complex [cytoplasm] | several | - | - | -
r_3268_3_complex_formation | YMR313C_folding [lipid particle] => r_3268_3_complex [cytoplasm] | several | - | - | -
r_3269_1_complex_formation | YBR204C_folding [lipid particle] => r_3269_1_complex [cytoplasm] | several | - | - | -
r_3269_3_complex_formation | YMR313C_folding [lipid particle] => r_3269_3_complex [cytoplasm] | several | - | - | -
r_3270_1_complex_formation | YBR204C_folding [lipid particle] => r_3270_1_complex [cytoplasm] | several | - | - | -
r_3270_3_complex_formation | YMR313C_folding [lipid particle] => r_3270_3_complex [cytoplasm] | several | - | - | -
r_3271_1_complex_formation | YBR204C_folding [lipid particle] => r_3271_1_complex [cytoplasm] | several | - | - | -
r_3271_3_complex_formation | YMR313C_folding [lipid particle] => r_3271_3_complex [cytoplasm] | several | - | - | -
r_3272_1_complex_formation | YBR204C_folding [lipid particle] => r_3272_1_complex [cytoplasm] | several | - | - | -
r_3272_3_complex_formation | YMR313C_folding [lipid particle] => r_3272_3_complex [cytoplasm] | several | - | - | -
r_3273_1_complex_formation | YBR204C_folding [lipid particle] => r_3273_1_complex [cytoplasm] | several | - | - | -
r_3273_3_complex_formation | YMR313C_folding [lipid particle] => r_3273_3_complex [cytoplasm] | several | - | - | -
r_3274_1_complex_formation | YBR204C_folding [lipid particle] => r_3274_1_complex [cytoplasm] | several | - | - | -
r_3274_3_complex_formation | YMR313C_folding [lipid particle] => r_3274_3_complex [cytoplasm] | several | - | - | -
r_3275_1_complex_formation | YBR204C_folding [lipid particle] => r_3275_1_complex [cytoplasm] | several | - | - | -
r_3275_3_complex_formation | YMR313C_folding [lipid particle] => r_3275_3_complex [cytoplasm] | several | - | - | -
r_3276_1_complex_formation | YBR204C_folding [lipid particle] => r_3276_1_complex [cytoplasm] | several | - | - | -
r_3276_3_complex_formation | YMR313C_folding [lipid particle] => r_3276_3_complex [cytoplasm] | several | - | - | -
r_3277_1_complex_formation | YBR204C_folding [lipid particle] => r_3277_1_complex [cytoplasm] | several | - | - | -
r_3277_3_complex_formation | YMR313C_folding [lipid particle] => r_3277_3_complex [cytoplasm] | several | - | - | -
r_3278_1_complex_formation | YBR204C_folding [lipid particle] => r_3278_1_complex [cytoplasm] | several | - | - | -
r_3278_3_complex_formation | YMR313C_folding [lipid particle] => r_3278_3_complex [cytoplasm] | several | - | - | -
r_3279_1_complex_formation | YBR204C_folding [lipid particle] => r_3279_1_complex [cytoplasm] | several | - | - | -
r_3279_3_complex_formation | YMR313C_folding [lipid particle] => r_3279_3_complex [cytoplasm] | several | - | - | -
r_3280_1_complex_formation | YBR204C_folding [lipid particle] => r_3280_1_complex [cytoplasm] | several | - | - | -
r_3280_3_complex_formation | YMR313C_folding [lipid particle] => r_3280_3_complex [cytoplasm] | several | - | - | -
r_3281_1_complex_formation | YBR204C_folding [lipid particle] => r_3281_1_complex [cytoplasm] | several | - | - | -
r_3281_3_complex_formation | YMR313C_folding [lipid particle] => r_3281_3_complex [cytoplasm] | several | - | - | -
r_3282_1_complex_formation | YBR204C_folding [lipid particle] => r_3282_1_complex [cytoplasm] | several | - | - | -
r_3282_3_complex_formation | YMR313C_folding [lipid particle] => r_3282_3_complex [cytoplasm] | several | - | - | -
r_3283_1_complex_formation | YBR204C_folding [lipid particle] => r_3283_1_complex [cytoplasm] | several | - | - | -
r_3283_3_complex_formation | YMR313C_folding [lipid particle] => r_3283_3_complex [cytoplasm] | several | - | - | -
r_3284_1_complex_formation | YBR204C_folding [lipid particle] => r_3284_1_complex [cytoplasm] | several | - | - | -
r_3284_3_complex_formation | YMR313C_folding [lipid particle] => r_3284_3_complex [cytoplasm] | several | - | - | -
r_3285_1_complex_formation | YBR204C_folding [lipid particle] => r_3285_1_complex [cytoplasm] | several | - | - | -
r_3285_3_complex_formation | YMR313C_folding [lipid particle] => r_3285_3_complex [cytoplasm] | several | - | - | -
r_3286_1_complex_formation | YBR204C_folding [lipid particle] => r_3286_1_complex [cytoplasm] | several | - | - | -
r_3286_3_complex_formation | YMR313C_folding [lipid particle] => r_3286_3_complex [cytoplasm] | several | - | - | -
r_3287_1_complex_formation | YBR204C_folding [lipid particle] => r_3287_1_complex [cytoplasm] | several | - | - | -
r_3287_3_complex_formation | YMR313C_folding [lipid particle] => r_3287_3_complex [cytoplasm] | several | - | - | -
r_3288_1_complex_formation | YBR204C_folding [lipid particle] => r_3288_1_complex [cytoplasm] | several | - | - | -
r_3288_3_complex_formation | YMR313C_folding [lipid particle] => r_3288_3_complex [cytoplasm] | several | - | - | -
r_3289_1_complex_formation | YBR204C_folding [lipid particle] => r_3289_1_complex [cytoplasm] | several | - | - | -
r_3289_3_complex_formation | YMR313C_folding [lipid particle] => r_3289_3_complex [cytoplasm] | several | - | - | -
r_3290_1_complex_formation | YBR204C_folding [lipid particle] => r_3290_1_complex [cytoplasm] | several | - | - | -
r_3290_3_complex_formation | YMR313C_folding [lipid particle] => r_3290_3_complex [cytoplasm] | several | - | - | -
r_3291_1_complex_formation | YBR204C_folding [lipid particle] => r_3291_1_complex [cytoplasm] | several | - | - | -
r_3291_3_complex_formation | YMR313C_folding [lipid particle] => r_3291_3_complex [cytoplasm] | several | - | - | -
r_3292_1_complex_formation | YBR204C_folding [lipid particle] => r_3292_1_complex [cytoplasm] | several | - | - | -
r_3292_3_complex_formation | YMR313C_folding [lipid particle] => r_3292_3_complex [cytoplasm] | several | - | - | -
r_3293_1_complex_formation | YBR204C_folding [lipid particle] => r_3293_1_complex [cytoplasm] | several | - | - | -
r_3293_3_complex_formation | YMR313C_folding [lipid particle] => r_3293_3_complex [cytoplasm] | several | - | - | -
r_3294_1_complex_formation | YBR204C_folding [lipid particle] => r_3294_1_complex [cytoplasm] | several | - | - | -
r_3294_3_complex_formation | YMR313C_folding [lipid particle] => r_3294_3_complex [cytoplasm] | several | - | - | -
r_3295_1_complex_formation | YBR204C_folding [lipid particle] => r_3295_1_complex [cytoplasm] | several | - | - | -
r_3295_3_complex_formation | YMR313C_folding [lipid particle] => r_3295_3_complex [cytoplasm] | several | - | - | -
r_3296_complex_formation | YMR313C_folding [lipid particle] => r_3296_complex [cytoplasm] | several | - | - | -
r_3297_2_complex_formation | YMR313C_folding [lipid particle] => r_3297_2_complex [cytoplasm] | several | - | - | -
r_3298_complex_formation | YMR313C_folding [lipid particle] => r_3298_complex [cytoplasm] | several | - | - | -
r_3299_complex_formation | YMR313C_folding [lipid particle] => r_3299_complex [cytoplasm] | several | - | - | -
r_3300_complex_formation | YMR313C_folding [lipid particle] => r_3300_complex [cytoplasm] | several | - | - | -
r_3301_complex_formation | YMR313C_folding [lipid particle] => r_3301_complex [cytoplasm] | several | - | - | -
r_3302_complex_formation | YMR313C_folding [lipid particle] => r_3302_complex [cytoplasm] | several | - | - | -
r_3303_complex_formation | YMR313C_folding [lipid particle] => r_3303_complex [cytoplasm] | several | - | - | -
r_3304_complex_formation | YDR058C_folding [mitochondrion] => r_3304_complex [cytoplasm] | several | - | - | -
r_3305_complex_formation | YDR058C_folding [mitochondrion] => r_3305_complex [cytoplasm] | several | - | - | -
r_3306_complex_formation | YDR058C_folding [mitochondrion] => r_3306_complex [cytoplasm] | several | - | - | -
r_3307_complex_formation | YDR058C_folding [mitochondrion] => r_3307_complex [cytoplasm] | several | - | - | -
r_3308_complex_formation | YKL094W_folding [endoplasmic reticulum] => r_3308_complex [cytoplasm] | several | - | - | -
r_3309_complex_formation | YKL094W_folding [endoplasmic reticulum] => r_3309_complex [cytoplasm] | several | - | - | -
r_3310_complex_formation | YKL094W_folding [endoplasmic reticulum] => r_3310_complex [cytoplasm] | several | - | - | -
r_3311_complex_formation | YKL094W_folding [endoplasmic reticulum] => r_3311_complex [cytoplasm] | several | - | - | -
r_3312_complex_formation | YMR313C_folding [lipid particle] => r_3312_complex [cytoplasm] | several | - | - | -
r_3313_complex_formation | YMR313C_folding [lipid particle] => r_3313_complex [cytoplasm] | several | - | - | -
r_3314_complex_formation | YMR313C_folding [lipid particle] => r_3314_complex [cytoplasm] | several | - | - | -